2-Oxocarboxylic acid metabolism - Pseudarthrobacter sp. So.54
KEGG pathway psso01210
Organism: Pseudarthrobacter sp. So.54 (Prokaryotes > Bacteria > Actinomycetota > Pseudarthrobacter)
The steps and any description are KEGG's general ones. This genome's genes are matched to them by orthology.
Only part of this genome's gene assignments is listed here.
Class: Pathway map

[Valine/isoleucine biosynthesis, pyruvate => valine / 2-oxobutanoate => isoleucine (module M00019, partly present)]
1. Pyruvate => (S)-2-Acetolactate. Reaction R00226.
2. (S)-2-Acetolactate <=> 3-Hydroxy-3-methyl-2-oxobutanoic acid (R05071, EC 1.1.1.86). Catalysed by ketol-acid reductoisomerase: ilvC (ACOM2C_05755).
3. 3-Hydroxy-3-methyl-2-oxobutanoic acid => (R)-2,3-Dihydroxy-3-methylbutanoate. (R)-2,3-Dihydroxy-3-methylbutanoate + NADP+ <=> 3-Hydroxy-3-methyl-2-oxobutanoic acid + NADPH + H+ (R04440, EC 1.1.1.86). Catalysed by ketol-acid reductoisomerase: ilvC.
* Alternative to steps 2-3: (S)-2-Acetolactate => (R)-2,3-Dihydroxy-3-methylbutanoate. (R)-2,3-Dihydroxy-3-methylbutanoate + NADP+ <=> (S)-2-Acetolactate + NADPH + H+ (R04439, EC 1.1.1.86). Catalysed by ketol-acid reductoisomerase: ilvC.
4. (R)-2,3-Dihydroxy-3-methylbutanoate => 3-Methyl-2-oxobutanoic acid. (R)-2,3-Dihydroxy-3-methylbutanoate <=> 3-Methyl-2-oxobutanoic acid + H2O (R04441, EC 4.2.1.9). Catalysed by dihydroxy-acid dehydratase: ilvD (ACOM2C_05770).
5. 3-Methyl-2-oxobutanoic acid <=> L-Valine. Reaction R01214.
6. New starting compound: 2-Oxobutanoate => (S)-2-Aceto-2-hydroxybutanoate. Reaction R08648.
7. (S)-2-Aceto-2-hydroxybutanoate <=> (R)-3-Hydroxy-3-methyl-2-oxopentanoate (R05069, EC 1.1.1.86). Catalysed by ketol-acid reductoisomerase: ilvC.
8. (R)-3-Hydroxy-3-methyl-2-oxopentanoate => (R)-2,3-Dihydroxy-3-methylpentanoate. (R)-2,3-Dihydroxy-3-methylpentanoate + NADP+ <=> (R)-3-Hydroxy-3-methyl-2-oxopentanoate + NADPH + H+ (R05068, EC 1.1.1.86). Catalysed by ketol-acid reductoisomerase: ilvC.
9. (R)-2,3-Dihydroxy-3-methylpentanoate => (S)-3-Methyl-2-oxopentanoic acid. (R)-2,3-Dihydroxy-3-methylpentanoate <=> (S)-3-Methyl-2-oxopentanoic acid + H2O (R05070, EC 4.2.1.9). Catalysed by dihydroxy-acid dehydratase: ilvD.
10. (S)-3-Methyl-2-oxopentanoic acid <=> L-Isoleucine. Reaction R02199.

[Leucine biosynthesis, 2-oxoisovalerate => 2-oxoisocaproate (module M00432, partly present)]
1. 3-Methyl-2-oxobutanoic acid + Acetyl-CoA => alpha-Isopropylmalate. alpha-Isopropylmalate + CoA <=> Acetyl-CoA + 3-Methyl-2-oxobutanoic acid + H2O (R01213, EC 2.3.3.13). Catalysed by 2-isopropylmalate synthase: leuA (ACOM2C_03880).
2. alpha-Isopropylmalate => (2R,3S)-3-Isopropylmalate. alpha-Isopropylmalate <=> 2-Isopropylmaleate + H2O (R03968, EC 4.2.1.33). Catalysed by 3-isopropylmalate/(R)-2-methylmalate dehydratase large subunit: leuC (ACOM2C_05655); 3-isopropylmalate/(R)-2-methylmalate dehydratase small subunit: leuD (ACOM2C_05650). Then: (2R,3S)-3-Isopropylmalate <=> 2-Isopropylmaleate + H2O (R04001, EC 4.2.1.33). Catalysed by 3-isopropylmalate/(R)-2-methylmalate dehydratase large subunit: leuC; 3-isopropylmalate/(R)-2-methylmalate dehydratase small subunit: leuD.
3. (2R,3S)-3-Isopropylmalate => 4-Methyl-2-oxopentanoate. Reaction R04426 then R01652.

[Further reactions]
* N-Acetyl-L-glutamate => N-Acetyl-L-glutamate 5-phosphate. ATP + N-Acetyl-L-glutamate <=> ADP + N-Acetyl-L-glutamate 5-phosphate (R02649, EC 2.7.2.8). Catalysed by acetylglutamate kinase: argB (ACOM2C_19575).
* (R)-2-Methylmalate => 2-Methylmaleate. (R)-2-Methylmalate <=> 2-Methylmaleate + H2O (R03896, EC 4.2.1.35). Catalysed by 3-isopropylmalate/(R)-2-methylmalate dehydratase large subunit: leuC; 3-isopropylmalate/(R)-2-methylmalate dehydratase small subunit: leuD.
* 2-Methylmaleate => D-erythro-3-Methylmalate. 2-Methylmaleate + H2O <=> D-erythro-3-Methylmalate (R03898, EC 4.2.1.35). Catalysed by 3-isopropylmalate/(R)-2-methylmalate dehydratase large subunit: leuC; 3-isopropylmalate/(R)-2-methylmalate dehydratase small subunit: leuD.
* Links 2-Oxoglutarate + L-Phenylalanine and L-Glutamate + Phenylpyruvate. L-Phenylalanine + 2-Oxoglutarate <=> Phenylpyruvate + L-Glutamate (R00694, EC 2.6.1.1). Catalysed by aspartate aminotransferase: ACOM2C_19045.
* Links 2-Oxoglutarate + L-Tyrosine and L-Glutamate + 3-(4-Hydroxyphenyl)pyruvate. L-Tyrosine + 2-Oxoglutarate <=> 3-(4-Hydroxyphenyl)pyruvate + L-Glutamate (R00734, EC 2.6.1.1). Catalysed by aspartate aminotransferase: ACOM2C_19045.
* 2-Oxoglutarate => Succinyl-CoA. 2-Oxoglutarate + CoA + NAD+ <=> Succinyl-CoA + CO2 + NADH + H+ (R08549, EC 1.2.1.105). Catalysed by dihydrolipoyl dehydrogenase: lpdA (ACOM2C_00570).
* 2-Oxoadipate => Glutaryl-CoA. 2-Oxoadipate + CoA + NAD+ <=> Glutaryl-CoA + CO2 + NADH + H+ (R01933, EC 1.2.1.-). Catalysed by dihydrolipoyl dehydrogenase: lpdA.
* Pyruvate => Acetyl-CoA. Pyruvate + CoA + NAD+ <=> Acetyl-CoA + CO2 + NADH + H+ (R00209, EC 1.2.1.104). Catalysed by dihydrolipoyl dehydrogenase: lpdA; pyruvate dehydrogenase E2 component (dihydrolipoyllysine-residue acetyltransferase): sucB (ACOM2C_00565).
* 3-Methyl-2-oxobutanoic acid => 2-Methylpropanoyl-CoA. 3-Methyl-2-oxobutanoic acid + CoA + NAD+ <=> 2-Methylpropanoyl-CoA + CO2 + NADH + H+ (R01210, EC 1.2.1.25). Catalysed by 2-oxoisovalerate dehydrogenase E1 component subunit alpha: ACOM2C_05970, pdhA (ACOM2C_18865); dihydrolipoyl dehydrogenase: lpdA.
* (S)-3-Methyl-2-oxopentanoic acid => (S)-2-Methylbutanoyl-CoA. (S)-3-Methyl-2-oxopentanoic acid + CoA + NAD+ <=> (S)-2-Methylbutanoyl-CoA + CO2 + NADH + H+ (R03171, EC 1.2.1.25). Catalysed by 2-oxoisovalerate dehydrogenase E1 component subunit alpha: ACOM2C_05970, pdhA; dihydrolipoyl dehydrogenase: lpdA.
* Oxaloacetate <=> L-Aspartate. L-Aspartate + 2-Oxoglutarate <=> Oxaloacetate + L-Glutamate (R00355, EC 2.6.1.1). Catalysed by aspartate aminotransferase: ACOM2C_19045.
* alpha-Isopropylmalate => (2R,3S)-3-Isopropylmalate. (2R,3S)-3-Isopropylmalate <=> alpha-Isopropylmalate (R10170, EC 4.2.1.33). Catalysed by 3-isopropylmalate/(R)-2-methylmalate dehydratase large subunit: leuC; 3-isopropylmalate/(R)-2-methylmalate dehydratase small subunit: leuD.
* 4-Methyl-2-oxopentanoate => 3-Methylbutanoyl-CoA. 4-Methyl-2-oxopentanoate + CoA + NAD+ <=> 3-Methylbutanoyl-CoA + CO2 + NADH + H+ (R01651, EC 1.2.1.25). Catalysed by 2-oxoisovalerate dehydrogenase E1 component subunit alpha: ACOM2C_05970, pdhA; dihydrolipoyl dehydrogenase: lpdA.
* 2-(2'-Methylthio)ethylmalic acid <=> 3-(2'-Methylthio)ethylmalic acid (R08620, EC 4.2.1.170). Catalysed by 3-isopropylmalate/(R)-2-methylmalate dehydratase large subunit: leuC.
* 2-(3'-Methylthio)propylmalic acid <=> 3-(3'-Methylthio)propylmalic acid (R08624, EC 4.2.1.170). Catalysed by 3-isopropylmalate/(R)-2-methylmalate dehydratase large subunit: leuC.
* 2-(4'-Methylthio)butylmalic acid <=> 3-(4'-Methylthio)butylmalic acid (R08628, EC 4.2.1.170). Catalysed by 3-isopropylmalate/(R)-2-methylmalate dehydratase large subunit: leuC.
* 2-(5'-Methylthio)pentylmalic acid <=> 3-(5'-Methylthio)pentylmalic acid (R08634, EC 4.2.1.170). Catalysed by 3-isopropylmalate/(R)-2-methylmalate dehydratase large subunit: leuC.
* 2-(6'-Methylthio)hexylmalic acid <=> 3-(6'-Methylthio)hexylmalic acid (R08641, EC 4.2.1.170). Catalysed by 3-isopropylmalate/(R)-2-methylmalate dehydratase large subunit: leuC.
* 2-(7'-Methylthio)heptylmalic acid <=> 3-(7'-Methylthio)heptylmalic acid (R08645, EC 4.2.1.170). Catalysed by 3-isopropylmalate/(R)-2-methylmalate dehydratase large subunit: leuC.
